One subsystem of AGORA2 Acinetobacter baumannii Naval 83, a genome-scale metabolic model of Acinetobacter baumannii Naval 83, version 2.01: 4 reactions and 5 genes.

- D-Fructose 1-phosphate ⇌ Dihydroxyacetone phosphate + D-Glyceraldehyde in the cytosol. D-Fructose 1-Phosphate D-Glyceraldehyde-3-Phosphate-Lyase (EC 4.1.2.13), encoded by ACINNAV83_RS11195. Rhea 30854; KEGG R02568; MetaNetX MNXR99460.
- D-Mannose 1-phosphate ⇌ D-Mannose 6-phosphate in the cytosol. Phosphomannomutase (EC 5.4.2.8), encoded by ACINNAV83_RS13450 or ACINNAV83_RS07635. Rhea 11143; KEGG R01818; MetaNetX MNXR101729.
- D-Mannose 6-phosphate ⇌ D-Fructose 6-phosphate in the cytosol. Mannose-6-Phosphate Isomerase (EC 5.3.1.8), encoded by ACINNAV83_RS13025. KEGG R01819; MetaNetX MNXR101382.
- NAD+ + D-Sorbitol 6-phosphate ⇌ D-Fructose 6-phosphate + H+ + NADH in the cytosol. sorbitol-6-phosphate dehydrogenase (EC 1.1.1.140), encoded by ACINNAV83_RS13590. MetaNetX MNXR84172.

Genes: ACINNAV83_RS11195, ACINNAV83_RS13025, ACINNAV83_RS13450, ACINNAV83_RS07635, ACINNAV83_RS13590

Subsystem: Fructose and mannose metabolism